One subsystem of 1127699.140 (emmamglass/ProbioticsAndWomensHealth), a genome-scale metabolic model of Hoylesella saccharolytica F0055: 6 reactions and 6 genes.
The model file names no subsystems; reactions are grouped by the subsystem or pathway that their identifiers have in BiGG, VMH, KEGG or MetaCyc, so a group may be only a fragment of its pathway.
The model names genes by KEGG entries, such as pje:CRM71_07115. These are probably homologs, not this organism's own genes.

- CoA + 2-Oxobutyrate ⇌ Propionyl-CoA + Formate in the cytosol. 2-Oxobutanoate formate lyase (EC 2.3.1.-, 2.3.1.54), encoded by pje:CRM71_07115.
- Phosphate + Propionyl-CoA ⇌ Propionyl phosphate + CoA in the cytosol. PTAALT-RXN (EC 2.3.1.-, 2.3.1.222, 2.3.1.8), encoded by peo:AS203_00185.
- Propionate + ATP ⇌ ADP + Propionyl phosphate in the cytosol. ATP:propanoate phosphotransferase (EC 2.7.2.1, 2.7.2.15), encoded by peo:AS203_00190.
- CoA + Propionyladenylate ⇌ AMP + H+ + Propionyl-CoA in the cytosol. Propionyladenylate:Coa Propionyltransferase (EC 6.2.1.1, 6.2.1.17), encoded by rch:RUM_09930 or pro:HMPREF0669_00675.
- Pyruvate + Malonyl-CoA ⇌ Oxaloacetate + Acetyl-CoA in the cytosol. Malonyl-Coa:Pyruvate Carboxytransferase (EC 2.1.3.1), encoded by caqu:CAQU_03365.
- ATP + Propionate → Propionyladenylate + PPi in the cytosol. ATP:propanoate adenyltransferase (EC 6.2.1.1, 6.2.1.17), encoded by rch:RUM_09930 or pro:HMPREF0669_00675.

Subsystem: Propanoate metabolism